Cardiolipin Biosynthesis CL(13:0/i-18:0/i-21:0/24:0) (SMP0198534)

Organism: Homo sapiens
Category: Metabolite Pathway / Metabolic

Description:
Cardiolipin (CL) is an important component of the inner mitochondrial membrane where it constitutes about 20% of the total lipid composition. It is essential for the optimal function of numerous enzymes that are involved in mitochondrial energy metabolism (Wikipedia). Cardiolipin biosynthesis occurs mainly in the mitochondria, but there also exists an alternative synthesis route for CDP-diacylglycerol that takes place in the endoplasmic reticulum. This second route may supplement this pathway. All membrane-localized enzymes are coloured dark green in the image. First, dihydroxyacetone phosphate (or glycerone phosphate) from glycolysis is used by the cytosolic enzyme glycerol-3-phosphate dehydrogenase [NAD(+)] to synthesize sn-glycerol 3-phosphate. Second, the mitochondrial outer membrane enzyme glycerol-3-phosphate acyltransferase esterifies an acyl-group to the sn-1 position of sn-glycerol 3-phosphate to form 1-acyl-sn-glycerol 3-phosphate (lysophosphatidic acid or LPA). Third, the enzyme 1-acyl-sn-glycerol-3-phosphate acyltransferase converts LPA into phosphatidic acid (PA or 1,2-diacyl-sn-glycerol 3-phosphate) by esterifying an acyl-group to the sn-2 position of the glycerol backbone. PA is then transferred to the inner mitochondrial membrane to continue cardiolipin synthesis. Fourth, magnesium-dependent phosphatidate cytidylyltransferase catalyzes the conversion of PA into CDP-diacylglycerol. Fifth, CDP-diacylglycerol--glycerol-3-phosphate 3-phosphatidyltransferase synthesizes phosphatidylglycerophosphate (PGP). Sixth, phosphatidylglycerophosphatase and protein-tyrosine phosphatase dephosphorylates PGP to form phosphatidylglycerol (PG). Last, cardiolipin synthase catalyzes the synthesis of cardiolipin by transferring a phosphatidyl group from a second CDP-diacylglycerol to PG. It requires a divalent metal cation cofactor.

References:
PMID 16678169, PMID 21173190, PMID 22409430, PMID 18238778, PMID 16460752, PMID 24549054, PMID 7772607, PMID 14702039, PMID 17974005